Pathway: Carbon metabolism - Streptococcus pneumoniae Hungary19A 6 (serotype 19A)
KEGG pathway spv01200
Organism: Streptococcus pneumoniae Hungary19A 6 (serotype 19A) (Prokaryotes > Bacteria > Bacilli > Streptococcus)
Genes are placed on KEGG's reference pathway by orthology. The organism may not use every step.
Class: Pathway map

Carbon metabolism is the most basic aspect of life. This map presents an overall view of central carbon metabolism, where the number of carbons is shown for each compound denoted by a circle, excluding a cofactor (CoA, CoM, THF, or THMPT) that is replaced by an asterisk. The map contains carbon utilization pathways of glycolysis (map00010), pentose phosphate pathway (map00030), and citrate cycle (map00020), and six known carbon fixation pathways (map00710 and map00720) as well as some pathways of methane metabolism (map00680). The six carbon fixation pathways are: (1) reductive pentose phosphate cycle (Calvin cycle) in plants and cyanobacteria that perform oxygenic photosynthesis, (2) reductive citrate cycle in photosynthetic green sulfur bacteria and some chemolithoautotrophs, (3) 3-hydroxypropionate bi-cycle in photosynthetic green nonsulfur bacteria, two variants of 4-hydroxybutyrate pathways in Crenarchaeota called (4) hydroxypropionate-hydroxybutyrate cycle and (5) dicarboxylate-hydroxybutyrate cycle, and (6) reductive acetyl-CoA pathway in methanogenic bacteria.

Glycolysis (Embden-Meyerhof pathway), glucose => pyruvate (module M00001, complete in this genome):
Step 1: alpha-D-Glucose => alpha-D-Glucose 6-phosphate. ATP + alpha-D-Glucose <=> ADP + alpha-D-Glucose 6-phosphate (R01786, EC 2.7.1.2). Catalysed by glucokinase: SPH_0763.
Step 2: alpha-D-Glucose 6-phosphate <=> D-Fructose 6-phosphate (R13199, EC 5.3.1.9). Catalysed by glucose-6-phosphate isomerase: pgi (SPH_2257).
Step 3: D-Fructose 6-phosphate => D-Fructose 1,6-bisphosphate. ATP + D-Fructose 6-phosphate <=> ADP + D-Fructose 1,6-bisphosphate (R00756, EC 2.7.1.11). Catalysed by 6-phosphofructokinase 1: pfkA (SPH_1003).
Step 4: D-Fructose 1,6-bisphosphate <=> Glycerone phosphate + D-Glyceraldehyde 3-phosphate (R01068, EC 4.1.2.13). Catalysed by fructose-bisphosphate aldolase, class II: fba (SPH_0699).
Step 5: Glycerone phosphate <=> D-Glyceraldehyde 3-phosphate. D-Glyceraldehyde 3-phosphate <=> Glycerone phosphate (R01015, EC 5.3.1.1). Catalysed by triosephosphate isomerase (TIM): tpiA (SPH_1688).
Step 6: D-Glyceraldehyde 3-phosphate <=> 3-Phospho-D-glyceroyl phosphate. D-Glyceraldehyde 3-phosphate + Orthophosphate + NAD+ <=> 3-Phospho-D-glyceroyl phosphate + NADH + H+ (R01061, EC 1.2.1.12). Catalysed by glyceraldehyde 3-phosphate dehydrogenase (phosphorylating): gap (SPH_2168).
Step 7: 3-Phospho-D-glyceroyl phosphate <=> 3-Phospho-D-glycerate. ATP + 3-Phospho-D-glycerate <=> ADP + 3-Phospho-D-glyceroyl phosphate (R01512, EC 2.7.2.3). Catalysed by phosphoglycerate kinase: pgk (SPH_0608).
Step 8: 3-Phospho-D-glycerate <=> 2-Phospho-D-glycerate. 2-Phospho-D-glycerate <=> 3-Phospho-D-glycerate (R01518, EC 5.4.2.11). Catalysed by 2,3-bisphosphoglycerate-dependent phosphoglycerate mutase: SPH_1765.
Step 9: 2-Phospho-D-glycerate <=> Phosphoenolpyruvate. 2-Phospho-D-glycerate <=> Phosphoenolpyruvate + H2O (R00658, EC 4.2.1.11). Catalysed by enolase 1/2/3: eno (SPH_1222).
Step 10: Phosphoenolpyruvate => Pyruvate. ATP + Pyruvate <=> ADP + Phosphoenolpyruvate (R00200, EC 2.7.1.40). Catalysed by pyruvate kinase: pyk (SPH_1004).

Pentose phosphate pathway, oxidative phase, glucose-6P => ribulose-5P (module M00006, complete in this genome):
Step 1: beta-D-Glucose 6-phosphate => D-Glucono-1,5-lactone 6-phosphate. beta-D-Glucose 6-phosphate + NADP+ <=> D-Glucono-1,5-lactone 6-phosphate + NADPH + H+ (R02736, EC 1.1.1.363, 1.1.1.49). Catalysed by glucose-6-phosphate 1-dehydrogenase: zwf (SPH_1358). Alternatively: beta-D-Glucose 6-phosphate + NAD+ <=> D-Glucono-1,5-lactone 6-phosphate + NADH + H+ (R10907, EC 1.1.1.363). Catalysed by glucose-6-phosphate 1-dehydrogenase: zwf.
Step 2: D-Glucono-1,5-lactone 6-phosphate => 6-Phospho-D-gluconate. D-Glucono-1,5-lactone 6-phosphate + H2O <=> 6-Phospho-D-gluconate (R02035, EC 3.1.1.31). Catalysed by 6-phosphogluconolactonase: SPH_1617.
Step 3: 6-Phospho-D-gluconate => D-Ribulose 5-phosphate. 6-Phospho-D-gluconate + NADP+ <=> D-Ribulose 5-phosphate + CO2 + NADPH + H+ (R01528, EC 1.1.1.44). Catalysed by 6-phosphogluconate dehydrogenase: gnd (SPH_0482). Alternatively: 6-Phospho-D-gluconate + NAD+ <=> D-Ribulose 5-phosphate + CO2 + NADH + H+ (R10221, EC 1.1.1.343). Catalysed by 6-phosphogluconate dehydrogenase: gnd.

Cysteine biosynthesis, serine => cysteine (module M00021, complete in this genome):
Step 1: L-Serine => O-Acetyl-L-serine. L-Serine + Acetyl-CoA <=> O-Acetyl-L-serine + CoA (R00586, EC 2.3.1.30). Catalysed by serine O-acetyltransferase: cysE (SPH_0687).
Step 2: O-Acetyl-L-serine + Hydrogen sulfide => L-Cysteine. O-Acetyl-L-serine + Hydrogen sulfide <=> L-Cysteine + Acetate (R00897, EC 2.5.1.47). Catalysed by cysteine synthase: cysK (SPH_2408).

Phosphate acetyltransferase-acetate kinase pathway, acetyl-CoA => acetate (module M00579, complete in this genome):
Step 1: Acetyl-CoA <=> Acetyl phosphate. Acetyl-CoA + Orthophosphate <=> CoA + Acetyl phosphate (R00230, EC 2.3.1.8). Catalysed by phosphate acetyltransferase: pta (SPH_1191).
Step 2: Acetyl phosphate <=> Acetate. ATP + Acetate <=> ADP + Acetyl phosphate (R00315, EC 2.7.2.1). Catalysed by acetate kinase: ackA (SPH_2197).

Pentose phosphate pathway (Pentose phosphate cycle) (module M00004, partly present):
Step 1: beta-D-Glucose 6-phosphate => D-Glucono-1,5-lactone 6-phosphate. Reaction R02736 (zwf), as in step 1 of module M00006. Alternatively: Reaction R10907 (zwf), as in step 1 of module M00006.
Step 2: D-Glucono-1,5-lactone 6-phosphate => 6-Phospho-D-gluconate. Reaction R02035 (SPH_1617), as in step 2 of module M00006.
Step 3: 6-Phospho-D-gluconate => D-Ribulose 5-phosphate. Reaction R01528 (gnd), as in step 3 of module M00006. Alternatively: Reaction R10221 (gnd), as in step 3 of module M00006.
Step 4: D-Ribulose 5-phosphate <=> D-Xylulose 5-phosphate (R01529, EC 5.1.3.1). Catalysed by ribulose-phosphate 3-epimerase: rpe (SPH_2124).
Step 5: From the product of step 3: D-Ribulose 5-phosphate <=> D-Ribose 5-phosphate. D-Ribose 5-phosphate <=> D-Ribulose 5-phosphate (R01056, EC 5.3.1.6). Catalysed by ribose 5-phosphate isomerase A: rpiA (SPH_0926).
Step 6: D-Ribose 5-phosphate + D-Xylulose 5-phosphate <=> Sedoheptulose 7-phosphate + D-Glyceraldehyde 3-phosphate. Sedoheptulose 7-phosphate + D-Glyceraldehyde 3-phosphate <=> D-Ribose 5-phosphate + D-Xylulose 5-phosphate (R01641, EC 2.2.1.1). Catalysed by transketolase: tkt1 (SPH_1729), tkt2 (SPH_2183), SPH_2319, SPH_2320.
Step 7: Sedoheptulose 7-phosphate + D-Glyceraldehyde 3-phosphate <=> D-Erythrose 4-phosphate + D-Fructose 6-phosphate. Reaction R08575. No gene is listed for this step.
Step 8: D-Erythrose 4-phosphate + D-Xylulose 5-phosphate <=> D-Fructose 6-phosphate + D-Glyceraldehyde 3-phosphate. D-Fructose 6-phosphate + D-Glyceraldehyde 3-phosphate <=> D-Erythrose 4-phosphate + D-Xylulose 5-phosphate (R01067, EC 2.2.1.1). Catalysed by transketolase: tkt1, tkt2, SPH_2319, SPH_2320.
Step 9: D-Fructose 6-phosphate <=> alpha-D-Glucose 6-phosphate. Reaction R13199 (pgi), as in step 2 of module M00001.
Step 10: alpha-D-Glucose 6-phosphate <=> beta-D-Glucose 6-phosphate (R02739, EC 5.3.1.9). Catalysed by glucose-6-phosphate isomerase: pgi.

Semi-phosphorylative Entner-Doudoroff pathway, gluconate => glycerate-3P (module M00308, partly present):
Step 1: D-Gluconic acid => 2-Dehydro-3-deoxy-D-gluconate. Reaction R01538. No gene is listed for this step.
Step 2: 2-Dehydro-3-deoxy-D-gluconate => 2-Dehydro-3-deoxy-6-phospho-D-gluconate. ATP + 2-Dehydro-3-deoxy-D-gluconate <=> ADP + 2-Dehydro-3-deoxy-6-phospho-D-gluconate (R01541, EC 2.7.1.45). Catalysed by 2-dehydro-3-deoxygluconokinase: SPH_0429.
Step 3: 2-Dehydro-3-deoxy-6-phospho-D-gluconate <=> D-Glyceraldehyde 3-phosphate + Pyruvate (R05605, EC 4.1.2.14). Catalysed by 2-dehydro-3-deoxyphosphogluconate aldolase / (4S)-4-hydroxy-2-oxoglutarate aldolase: SPH_0428.
Step 4: D-Glyceraldehyde 3-phosphate <=> 3-Phospho-D-glyceroyl phosphate. Reaction R01061 (gap), as in step 6 of module M00001.
Step 5: 3-Phospho-D-glyceroyl phosphate <=> 3-Phospho-D-glycerate. Reaction R01512 (pgk), as in step 7 of module M00001.

Further reactions:
* Acetyl-CoA => Malonyl-CoA. ATP + Acetyl-CoA + HCO3- <=> ADP + Orthophosphate + Malonyl-CoA (R00742, EC 6.4.1.2). Catalysed by acetyl-CoA carboxylase, biotin carboxylase subunit: accC (SPH_0534); acetyl-CoA carboxylase carboxyl transferase subunit alpha: accA (SPH_0536); acetyl-CoA carboxylase carboxyl transferase subunit beta: accD (SPH_0535); acetyl-CoA carboxylase biotin carboxyl carrier protein: accB (SPH_0532).
* Phosphoenolpyruvate => Oxaloacetate. Orthophosphate + Oxaloacetate <=> H2O + Phosphoenolpyruvate + CO2 (R00345, EC 4.1.1.31). Catalysed by phosphoenolpyruvate carboxylase: ppc (SPH_1155).
* D-Erythrose 4-phosphate + Glycerone phosphate => Sedoheptulose 1,7-bisphosphate. Sedoheptulose 1,7-bisphosphate <=> Glycerone phosphate + D-Erythrose 4-phosphate (R01829, EC 4.1.2.13). Catalysed by fructose-bisphosphate aldolase, class II: fba.
* Glycine => L-Serine. 5,10-Methylenetetrahydrofolate + Glycine + H2O <=> Tetrahydrofolate + L-Serine (R00945, EC 2.1.2.1). Catalysed by glycine hydroxymethyltransferase: glyA (SPH_1127).
* Formate + Tetrahydrofolate => 10-Formyltetrahydrofolate. Tetrahydrofolate + Formate + ATP <=> ADP + Orthophosphate + 10-Formyltetrahydrofolate (R00943, EC 6.3.4.3). Catalysed by formate--tetrahydrofolate ligase: fhs (SPH_1344).
* 10-Formyltetrahydrofolate => 5,10-Methenyltetrahydrofolate. 5,10-Methenyltetrahydrofolate + H2O <=> 10-Formyltetrahydrofolate + H+ (R01655, EC 3.5.4.9). Catalysed by methylenetetrahydrofolate dehydrogenase (NADP+) / methenyltetrahydrofolate cyclohydrolase: SPH_0924.
* 5,10-Methenyltetrahydrofolate => 5,10-Methylenetetrahydrofolate. 5,10-Methylenetetrahydrofolate + NADP+ <=> 5,10-Methenyltetrahydrofolate + NADPH (R01220, EC 1.5.1.5). Catalysed by methylenetetrahydrofolate dehydrogenase (NADP+) / methenyltetrahydrofolate cyclohydrolase: SPH_0924.
* 5,10-Methylenetetrahydrofolate => 5-Methyltetrahydrofolate. 5-Methyltetrahydrofolate + NAD+ <=> 5,10-Methylenetetrahydrofolate + NADH + H+ (R07168, EC 1.5.1.54). Catalysed by methylenetetrahydrofolate reductase (NADH): metF (SPH_0685).
* D-Ribose 5-phosphate <=> 5-Phospho-alpha-D-ribose 1-diphosphate. ATP + D-Ribose 5-phosphate <=> AMP + 5-Phospho-alpha-D-ribose 1-diphosphate (R01049, EC 2.7.6.1). Catalysed by ribose-phosphate pyrophosphokinase: SPH_0127, SPH_1186.
* D-Glyceraldehyde 3-phosphate => 3-Phospho-D-glycerate. D-Glyceraldehyde 3-phosphate + NADP+ + H2O <=> 3-Phospho-D-glycerate + NADPH + H+ (R01058, EC 1.2.1.9). Catalysed by glyceraldehyde-3-phosphate dehydrogenase (NADP+): SPH_1213.
* alpha-D-Glucose 6-phosphate <=> beta-D-Fructose 6-phosphate (R02740, EC 5.3.1.9). Catalysed by glucose-6-phosphate isomerase: pgi.
* L-Serine => Ammonia + Pyruvate. L-Serine <=> Pyruvate + Ammonia (R00220, EC 4.3.1.17, 4.3.1.19). Catalysed by L-serine dehydratase: sdaAA (SPH_0205), sdaAB (SPH_0206); threonine dehydratase: ilvA (SPH_0556).
* Ammonia => Carbamoyl phosphate. ATP + Ammonia + HCO3- <=> ADP + Carbamoyl phosphate + H2O (R00150, EC 2.7.2.2). Catalysed by carbamate kinase: arcC (SPH_2342).

Modules complete in this genome:
* Cysteine biosynthesis, serine => cysteine (M00021)
* Glycolysis, core module involving three-carbon compounds (M00002)
* PRPP biosynthesis, ribose-5P => PRPP (M00005)
* Pentose phosphate pathway, oxidative phase, glucose-6P => ribulose-5P (M00006)
* Glycolysis (Embden-Meyerhof pathway), glucose => pyruvate (M00001)
* Phosphate acetyltransferase-acetate kinase pathway, acetyl-CoA => acetate (M00579)
